# 2-Oxocarboxylic acid metabolism - Geomonas diazotrophica
KEGG pathway gnt01210
Organism: Geomonas diazotrophica (Prokaryotes > Bacteria > Thermodesulfobacteriota > Geomonas)
Genes are placed on KEGG's reference pathway by orthology. The organism may not use every step.
Class: Pathway map

## Valine/isoleucine biosynthesis, pyruvate => valine / 2-oxobutanoate => isoleucine (module M00019, complete in this genome)
1. Pyruvate => (S)-2-Acetolactate. (S)-2-Acetolactate + CO2 <=> 2 Pyruvate (R00226, EC 2.2.1.6). Catalysed by acetolactate synthase I/II/III large subunit: ilvB (KP003_06435); acetolactate synthase I/III small subunit: ilvN (KP003_06440).
2. (S)-2-Acetolactate <=> 3-Hydroxy-3-methyl-2-oxobutanoic acid (R05071, EC 1.1.1.86). Catalysed by ketol-acid reductoisomerase: ilvC (KP003_06375).
3. 3-Hydroxy-3-methyl-2-oxobutanoic acid => (R)-2,3-Dihydroxy-3-methylbutanoate. (R)-2,3-Dihydroxy-3-methylbutanoate + NADP+ <=> 3-Hydroxy-3-methyl-2-oxobutanoic acid + NADPH + H+ (R04440, EC 1.1.1.86). Catalysed by ketol-acid reductoisomerase: ilvC.
  Alternative to steps 2-3: (S)-2-Acetolactate => (R)-2,3-Dihydroxy-3-methylbutanoate. (R)-2,3-Dihydroxy-3-methylbutanoate + NADP+ <=> (S)-2-Acetolactate + NADPH + H+ (R04439, EC 1.1.1.86). Catalysed by ketol-acid reductoisomerase: ilvC.
4. (R)-2,3-Dihydroxy-3-methylbutanoate => 3-Methyl-2-oxobutanoic acid. (R)-2,3-Dihydroxy-3-methylbutanoate <=> 3-Methyl-2-oxobutanoic acid + H2O (R04441, EC 4.2.1.9). Catalysed by dihydroxy-acid dehydratase: ilvD (KP003_06430).
5. 3-Methyl-2-oxobutanoic acid <=> L-Valine. L-Valine + 2-Oxoglutarate <=> 3-Methyl-2-oxobutanoic acid + L-Glutamate (R01214, EC 2.6.1.42). Catalysed by branched-chain amino acid aminotransferase: KP003_01765, KP003_11530.
6. New starting compound: 2-Oxobutanoate => (S)-2-Aceto-2-hydroxybutanoate. Pyruvate + 2-Oxobutanoate <=> (S)-2-Aceto-2-hydroxybutanoate + CO2 (R08648, EC 2.2.1.6). Catalysed by acetolactate synthase I/II/III large subunit: ilvB; acetolactate synthase I/III small subunit: ilvN.
7. (S)-2-Aceto-2-hydroxybutanoate <=> (R)-3-Hydroxy-3-methyl-2-oxopentanoate (R05069, EC 1.1.1.86). Catalysed by ketol-acid reductoisomerase: ilvC.
8. (R)-3-Hydroxy-3-methyl-2-oxopentanoate => (R)-2,3-Dihydroxy-3-methylpentanoate. (R)-2,3-Dihydroxy-3-methylpentanoate + NADP+ <=> (R)-3-Hydroxy-3-methyl-2-oxopentanoate + NADPH + H+ (R05068, EC 1.1.1.86). Catalysed by ketol-acid reductoisomerase: ilvC.
9. (R)-2,3-Dihydroxy-3-methylpentanoate => (S)-3-Methyl-2-oxopentanoic acid. (R)-2,3-Dihydroxy-3-methylpentanoate <=> (S)-3-Methyl-2-oxopentanoic acid + H2O (R05070, EC 4.2.1.9). Catalysed by dihydroxy-acid dehydratase: ilvD.
10. (S)-3-Methyl-2-oxopentanoic acid <=> L-Isoleucine. L-Isoleucine + 2-Oxoglutarate <=> (S)-3-Methyl-2-oxopentanoic acid + L-Glutamate (R02199, EC 2.6.1.42). Catalysed by branched-chain amino acid aminotransferase: KP003_01765, KP003_11530.

## Citrate cycle, first carbon oxidation, oxaloacetate => 2-oxoglutarate (module M00010, complete in this genome)
1. Oxaloacetate + Acetyl-CoA => Citrate. Citrate + CoA <=> Acetyl-CoA + H2O + Oxaloacetate (R00351, EC 2.3.3.1). Catalysed by citrate synthase: KP003_11425.
2. Citrate => Isocitrate. Citrate <=> cis-Aconitate + H2O (R01325, EC 4.2.1.3). Catalysed by aconitate hydratase 2 / 2-methylisocitrate dehydratase: acnB (KP003_13105); aconitate hydratase A / 2-methylisocitrate dehydratase: acnA (KP003_09230), KP003_09675. Then: Isocitrate <=> cis-Aconitate + H2O (R01900, EC 4.2.1.3). Catalysed by aconitate hydratase 2 / 2-methylisocitrate dehydratase: acnB; aconitate hydratase A / 2-methylisocitrate dehydratase: acnA, KP003_09675. Alternatively: Citrate <=> Isocitrate (R01324, EC 4.2.1.3). Catalysed by aconitate hydratase 2 / 2-methylisocitrate dehydratase: acnB; aconitate hydratase A / 2-methylisocitrate dehydratase: acnA, KP003_09675.
3. Isocitrate => 2-Oxoglutarate. Isocitrate + NADP+ <=> Oxalosuccinate + NADPH + H+ (R01899, EC 1.1.1.42). Catalysed by isocitrate dehydrogenase: KP003_05755. Then: Oxalosuccinate <=> 2-Oxoglutarate + CO2 (R00268, EC 1.1.1.42). Catalysed by isocitrate dehydrogenase: KP003_05755. Alternatively: Isocitrate + NADP+ <=> 2-Oxoglutarate + CO2 + NADPH + H+ (R00267, EC 1.1.1.42). Catalysed by isocitrate dehydrogenase: KP003_05755.

## Ornithine biosynthesis, glutamate => ornithine (module M00028, complete in this genome)
1. L-Glutamate => N-Acetyl-L-glutamate. Acetyl-CoA + L-Glutamate <=> CoA + N-Acetyl-L-glutamate (R00259, EC 2.3.1.1). Catalysed by amino-acid N-acetyltransferase: KP003_08055; glutamate N-acetyltransferase / amino-acid N-acetyltransferase: argJ (KP003_12015).
2. N-Acetyl-L-glutamate => N-Acetyl-L-glutamate 5-phosphate. ATP + N-Acetyl-L-glutamate <=> ADP + N-Acetyl-L-glutamate 5-phosphate (R02649, EC 2.7.2.8). Catalysed by acetylglutamate kinase: argB (KP003_17505).
3. N-Acetyl-L-glutamate 5-phosphate => N-Acetyl-L-glutamate 5-semialdehyde. N-Acetyl-L-glutamate 5-semialdehyde + Orthophosphate + NADP+ <=> N-Acetyl-L-glutamate 5-phosphate + NADPH + H+ (R03443, EC 1.2.1.38). Catalysed by N-acetyl-gamma-glutamyl-phosphate reductase: argC (KP003_15600).
4. N-Acetyl-L-glutamate 5-semialdehyde => N-Acetylornithine. N-Acetylornithine + 2-Oxoglutarate <=> N-Acetyl-L-glutamate 5-semialdehyde + L-Glutamate (R02283, EC 2.6.1.11). Catalysed by acetylornithine/N-succinyldiaminopimelate aminotransferase: KP003_17510.
5. N-Acetylornithine => L-Ornithine. N-Acetylornithine + H2O <=> Acetate + L-Ornithine (R00669, EC 3.5.1.16). Catalysed by acetylornithine deacetylase: KP003_04395. Alternatively: N-Acetylornithine + L-Glutamate <=> L-Ornithine + N-Acetyl-L-glutamate (R02282, EC 2.3.1.35). Catalysed by glutamate N-acetyltransferase / amino-acid N-acetyltransferase: argJ.

## Leucine biosynthesis, 2-oxoisovalerate => 2-oxoisocaproate (module M00432, complete in this genome)
1. 3-Methyl-2-oxobutanoic acid + Acetyl-CoA => alpha-Isopropylmalate. alpha-Isopropylmalate + CoA <=> Acetyl-CoA + 3-Methyl-2-oxobutanoic acid + H2O (R01213, EC 2.3.3.13). Catalysed by 2-isopropylmalate synthase: KP003_06455, cimA (KP003_13265).
2. alpha-Isopropylmalate => (2R,3S)-3-Isopropylmalate. alpha-Isopropylmalate <=> 2-Isopropylmaleate + H2O (R03968, EC 4.2.1.33). Catalysed by 3-isopropylmalate/(R)-2-methylmalate dehydratase large subunit: KP003_06480; 3-isopropylmalate/(R)-2-methylmalate dehydratase small subunit: KP003_06485. Then: (2R,3S)-3-Isopropylmalate <=> 2-Isopropylmaleate + H2O (R04001, EC 4.2.1.33). Catalysed by 3-isopropylmalate/(R)-2-methylmalate dehydratase large subunit: KP003_06480; 3-isopropylmalate/(R)-2-methylmalate dehydratase small subunit: KP003_06485.
3. (2R,3S)-3-Isopropylmalate => 4-Methyl-2-oxopentanoate. (2R,3S)-3-Isopropylmalate + NAD+ <=> (2S)-2-Isopropyl-3-oxosuccinate + NADH + H+ (R04426, EC 1.1.1.85). Catalysed by 3-isopropylmalate dehydrogenase: leuB (KP003_15630). Then: 4-Methyl-2-oxopentanoate + CO2 <=> (2S)-2-Isopropyl-3-oxosuccinate (R01652). Non-enzymatic.

## Pyruvate oxidation, pyruvate => acetyl-CoA (module M00307, complete in this genome)
1. Pyruvate + Thiamin diphosphate => 2-(alpha-Hydroxyethyl)thiamine diphosphate. Pyruvate + Thiamin diphosphate <=> 2-(alpha-Hydroxyethyl)thiamine diphosphate + CO2 (R00014, EC 1.2.4.1, 2.2.1.6). Catalysed by pyruvate dehydrogenase E1 component subunit alpha: pdhA (KP003_01150), pdhA (KP003_09670); pyruvate dehydrogenase E1 component subunit beta: KP003_01155, KP003_09650; acetolactate synthase I/II/III large subunit: ilvB; acetolactate synthase I/III small subunit: ilvN.
2. 2-(alpha-Hydroxyethyl)thiamine diphosphate + Enzyme N6-(lipoyl)lysine <=> [Dihydrolipoyllysine-residue acetyltransferase] S-acetyldihydrolipoyllysine + Thiamin diphosphate (R03270, EC 1.2.4.1). Catalysed by pyruvate dehydrogenase E1 component subunit alpha: pdhA; pyruvate dehydrogenase E1 component subunit beta: KP003_01155, KP003_09650.
3. [Dihydrolipoyllysine-residue acetyltransferase] S-acetyldihydrolipoyllysine => Acetyl-CoA + Enzyme N6-(dihydrolipoyl)lysine. Acetyl-CoA + Enzyme N6-(dihydrolipoyl)lysine <=> CoA + [Dihydrolipoyllysine-residue acetyltransferase] S-acetyldihydrolipoyllysine (R02569, EC 2.3.1.12). Catalysed by pyruvate dehydrogenase E2 component (dihydrolipoyllysine-residue acetyltransferase): KP003_01160, KP003_09645.
  Alternative to steps 1-3: Pyruvate => Acetyl-CoA. Pyruvate + CoA + NAD+ <=> Acetyl-CoA + CO2 + NADH + H+ (R00209, EC 1.2.1.104). Catalysed by pyruvate dehydrogenase E1 component subunit alpha: pdhA; pyruvate dehydrogenase E1 component subunit beta: KP003_01155, KP003_09650; dihydrolipoyl dehydrogenase: lpdA (KP003_02460); pyruvate dehydrogenase E2 component (dihydrolipoyllysine-residue acetyltransferase): KP003_01160, KP003_09645. Alternatively: 2 Reduced ferredoxin + Acetyl-CoA + CO2 + 2 H+ <=> 2 Oxidized ferredoxin + Pyruvate + CoA (R01196, EC 1.2.7.1, 1.2.7.11). Catalysed by 2-oxoglutarate/2-oxoacid ferredoxin oxidoreductase subunit alpha: KP003_04910, KP003_05770; 2-oxoglutarate/2-oxoacid ferredoxin oxidoreductase subunit beta: KP003_04915, KP003_05775; pyruvate-ferredoxin/flavodoxin oxidoreductase: nifJ (KP003_04130), nifJ (KP003_19420), nifJ (KP003_20540). Alternatively: Pyruvate + CoA + Oxidized flavodoxin <=> Acetyl-CoA + CO2 + Reduced flavodoxin (R10866, EC 1.2.8.1). Catalysed by pyruvate-ferredoxin/flavodoxin oxidoreductase: nifJ.
4. Enzyme N6-(dihydrolipoyl)lysine => Enzyme N6-(lipoyl)lysine. Enzyme N6-(dihydrolipoyl)lysine + NAD+ <=> Enzyme N6-(lipoyl)lysine + NADH + H+ (R07618, EC 1.8.1.4). Catalysed by dihydrolipoyl dehydrogenase: lpdA.

## Isoleucine biosynthesis, pyruvate => 2-oxobutanoate (module M00535, partly present)
1. Pyruvate => (R)-2-Methylmalate. Reaction R07399. No gene is listed for this step.
2. (R)-2-Methylmalate => 2-Methylmaleate. (R)-2-Methylmalate <=> 2-Methylmaleate + H2O (R03896, EC 4.2.1.35). Catalysed by 3-isopropylmalate/(R)-2-methylmalate dehydratase large subunit: KP003_06480; 3-isopropylmalate/(R)-2-methylmalate dehydratase small subunit: KP003_06485.
3. 2-Methylmaleate => D-erythro-3-Methylmalate. 2-Methylmaleate + H2O <=> D-erythro-3-Methylmalate (R03898, EC 4.2.1.35). Catalysed by 3-isopropylmalate/(R)-2-methylmalate dehydratase large subunit: KP003_06480; 3-isopropylmalate/(R)-2-methylmalate dehydratase small subunit: KP003_06485.
4. D-erythro-3-Methylmalate => 2-Oxobutanoate. 2-Oxobutanoate + CO2 + NADH + H+ <=> D-erythro-3-Methylmalate + NAD+ (R00994, EC 1.1.1.85). Catalysed by 3-isopropylmalate dehydrogenase: leuB.

## Further reactions
  L-Aspartate => 4-Phospho-L-aspartate. ATP + L-Aspartate <=> ADP + 4-Phospho-L-aspartate (R00480, EC 2.7.2.4). Catalysed by aspartate kinase: KP003_13270.
  4-Phospho-L-aspartate => L-Aspartate 4-semialdehyde. L-Aspartate 4-semialdehyde + Orthophosphate + NADP+ <=> 4-Phospho-L-aspartate + NADPH + H+ (R02291, EC 1.2.1.11). Catalysed by aspartate-semialdehyde dehydrogenase: KP003_15620, asd (KP003_15625).
  Links 2-Oxoglutarate + L-Phenylalanine and L-Glutamate + Phenylpyruvate. L-Phenylalanine + 2-Oxoglutarate <=> Phenylpyruvate + L-Glutamate (R00694, EC 2.6.1.1). Catalysed by aspartate aminotransferase: KP003_03900.
  Links 2-Oxoglutarate + L-Tyrosine and L-Glutamate + 3-(4-Hydroxyphenyl)pyruvate. L-Tyrosine + 2-Oxoglutarate <=> 3-(4-Hydroxyphenyl)pyruvate + L-Glutamate (R00734, EC 2.6.1.1). Catalysed by aspartate aminotransferase: KP003_03900.
  2-Oxoglutarate => Succinyl-CoA. 2 Reduced ferredoxin + Succinyl-CoA + CO2 + 2 H+ <=> 2 Oxidized ferredoxin + 2-Oxoglutarate + CoA (R01197, EC 1.2.7.11, 1.2.7.3). Catalysed by 2-oxoglutarate/2-oxoacid ferredoxin oxidoreductase subunit alpha: KP003_04910, KP003_05770; 2-oxoglutarate/2-oxoacid ferredoxin oxidoreductase subunit beta: KP003_04915, KP003_05775; 2-oxoglutarate ferredoxin oxidoreductase subunit delta: KP003_04905, KP003_05765; 2-oxoglutarate ferredoxin oxidoreductase subunit gamma: KP003_04920, KP003_05780.
  2-Oxoglutarate => Succinyl-CoA. 2-Oxoglutarate + CoA + NAD+ <=> Succinyl-CoA + CO2 + NADH + H+ (R08549, EC 1.2.1.105). Catalysed by 2-oxoglutarate dehydrogenase E1 component: KP003_02450; dihydrolipoyl dehydrogenase: lpdA; 2-oxoglutarate dehydrogenase E2 component (dihydrolipoamide succinyltransferase): odhB (KP003_02455).
  2-Oxoadipate => Glutaryl-CoA. 2-Oxoadipate + CoA + NAD+ <=> Glutaryl-CoA + CO2 + NADH + H+ (R01933, EC 1.2.1.-). Catalysed by dihydrolipoyl dehydrogenase: lpdA; 2-oxoglutarate dehydrogenase E2 component (dihydrolipoamide succinyltransferase): odhB.
  3-Methyl-2-oxobutanoic acid => 2-Methylpropanoyl-CoA. 3-Methyl-2-oxobutanoic acid + CoA + NAD+ <=> 2-Methylpropanoyl-CoA + CO2 + NADH + H+ (R01210, EC 1.2.1.25). Catalysed by dihydrolipoyl dehydrogenase: lpdA.
  2-Oxobutanoate <=> (S)-2-Aminobutanoate. (S)-2-Aminobutanoate + 2-Oxoglutarate <=> 2-Oxobutanoate + L-Glutamate (R10991, EC 2.6.1.42). Catalysed by branched-chain amino acid aminotransferase: KP003_01765, KP003_11530.
  (S)-3-Methyl-2-oxopentanoic acid => (S)-2-Methylbutanoyl-CoA. (S)-3-Methyl-2-oxopentanoic acid + CoA + NAD+ <=> (S)-2-Methylbutanoyl-CoA + CO2 + NADH + H+ (R03171, EC 1.2.1.25). Catalysed by dihydrolipoyl dehydrogenase: lpdA.
  Oxaloacetate <=> L-Aspartate. L-Aspartate + 2-Oxoglutarate <=> Oxaloacetate + L-Glutamate (R00355, EC 2.6.1.1). Catalysed by aspartate aminotransferase: KP003_03900.
  alpha-Isopropylmalate => (2R,3S)-3-Isopropylmalate. (2R,3S)-3-Isopropylmalate <=> alpha-Isopropylmalate (R10170, EC 4.2.1.33). Catalysed by 3-isopropylmalate/(R)-2-methylmalate dehydratase large subunit: KP003_06480; 3-isopropylmalate/(R)-2-methylmalate dehydratase small subunit: KP003_06485.
  (2R,3S)-3-Isopropylmalate => 4-Methyl-2-oxopentanoate. (2R,3S)-3-Isopropylmalate + NAD+ <=> 4-Methyl-2-oxopentanoate + CO2 + NADH + H+ (R10052, EC 1.1.1.85). Catalysed by 3-isopropylmalate dehydrogenase: leuB.
  4-Methyl-2-oxopentanoate <=> L-Leucine. L-Leucine + 2-Oxoglutarate <=> 4-Methyl-2-oxopentanoate + L-Glutamate (R01090, EC 2.6.1.42). Catalysed by branched-chain amino acid aminotransferase: KP003_01765, KP003_11530.
  4-Methyl-2-oxopentanoate => 3-Methylbutanoyl-CoA. 4-Methyl-2-oxopentanoate + CoA + NAD+ <=> 3-Methylbutanoyl-CoA + CO2 + NADH + H+ (R01651, EC 1.2.1.25). Catalysed by dihydrolipoyl dehydrogenase: lpdA.
  2-(2'-Methylthio)ethylmalic acid <=> 3-(2'-Methylthio)ethylmalic acid (R08620, EC 4.2.1.170). Catalysed by 3-isopropylmalate/(R)-2-methylmalate dehydratase large subunit: KP003_06480.
  Links 2-Oxo-5-methylthiopentanoic acid and Homomethionine. 2-Oxo-5-methylthiopentanoic acid + L-Amino acid <=> Homomethionine + 2-Oxo acid (R08622, EC 2.6.1.-). Catalysed by branched-chain amino acid aminotransferase: KP003_01765, KP003_11530.
  2-(3'-Methylthio)propylmalic acid <=> 3-(3'-Methylthio)propylmalic acid (R08624, EC 4.2.1.170). Catalysed by 3-isopropylmalate/(R)-2-methylmalate dehydratase large subunit: KP003_06480.
  Links 2-Oxo-6-methylthiohexanoic acid and Dihomomethionine. 2-Oxo-6-methylthiohexanoic acid + L-Amino acid <=> Dihomomethionine + 2-Oxo acid (R08626, EC 2.6.1.-). Catalysed by branched-chain amino acid aminotransferase: KP003_01765, KP003_11530.
  2-(4'-Methylthio)butylmalic acid <=> 3-(4'-Methylthio)butylmalic acid (R08628, EC 4.2.1.170). Catalysed by 3-isopropylmalate/(R)-2-methylmalate dehydratase large subunit: KP003_06480.
  2-(5'-Methylthio)pentylmalic acid <=> 3-(5'-Methylthio)pentylmalic acid (R08634, EC 4.2.1.170). Catalysed by 3-isopropylmalate/(R)-2-methylmalate dehydratase large subunit: KP003_06480.
  2-(6'-Methylthio)hexylmalic acid <=> 3-(6'-Methylthio)hexylmalic acid (R08641, EC 4.2.1.170). Catalysed by 3-isopropylmalate/(R)-2-methylmalate dehydratase large subunit: KP003_06480.
  2-(7'-Methylthio)heptylmalic acid <=> 3-(7'-Methylthio)heptylmalic acid (R08645, EC 4.2.1.170). Catalysed by 3-isopropylmalate/(R)-2-methylmalate dehydratase large subunit: KP003_06480.

## Modules complete in this genome
  Valine/isoleucine biosynthesis, pyruvate => valine / 2-oxobutanoate => isoleucine (M00019)
  Ornithine biosynthesis, glutamate => ornithine (M00028)
  Citrate cycle, first carbon oxidation, oxaloacetate => 2-oxoglutarate (M00010)
  Citrate cycle, second carbon oxidation, 2-oxoglutarate => oxaloacetate (M00011)
  Leucine biosynthesis, 2-oxoisovalerate => 2-oxoisocaproate (M00432)
  Pyruvate oxidation, pyruvate => acetyl-CoA (M00307)
